Flagellar assembly - Microbacterium sp. PAMC 28756
KEGG pathway mip02040
Organism: Microbacterium sp. PAMC 28756 (Prokaryotes > Bacteria > Actinomycetota > Microbacterium)
Projected from a reference pathway through KEGG orthologs, so not all of it need apply to this organism.
Class: Cellular Processes > Cell motility

Genes
AXH82_10640: flagellar hook-basal body complex protein FliE [K02408]
AXH82_10635: flagellar M-ring protein FliF [K02409]
AXH82_10630: flagellar motor switch protein FliG [K02410]
AXH82_10625: hypothetical protein [K02411]
AXH82_10620: flagellar protein export ATPase FliI [K02412; EC 7.4.2.8]
AXH82_10615: hypothetical protein [K02413]
AXH82_10610: hypothetical protein [K02414]
AXH82_10575: hypothetical protein [K02416]
AXH82_10570: hypothetical protein [K02417]
AXH82_10565: flagellar biosynthetic protein FliO [K02418]
AXH82_10560: flagellar biosynthesis protein flip [K02419]
fliQ (AXH82_10555): flagellar biosynthetic protein FliQ [K02420]
AXH82_10550: flagellar biosynthetic protein FliR [K02421]
flhA (AXH82_10540): flagellar biosynthesis protein FlhA [K02400]
AXH82_10545: type III secretion protein [K02401]
AXH82_10650: flagellar biosynthesis protein FlgB [K02387]
AXH82_10645: flagellar basal-body rod protein FlgC [K02388]
AXH82_10605: flagellar hook capping protein [K02389]
AXH82_10600: flagellar hook protein [K02390]
AXH82_10685: flagellar hook-associated protein FlgK [K02396]
AXH82_10690: flagellar hook-associated protein 3 [K02397]
AXH82_10670: flagellin [K02406]
AXH82_10665: hypothetical protein [K02407]
AXH82_10660: flagellar export chaperone FliS [K02422]
AXH82_10585: flagellar motor protein MotA [K02556]
AXH82_10580: hypothetical protein [K02557]
AXH82_02585: polar amino acid ABC transporter substrate-binding protein [K02424]
AXH82_15440: RNA polymerase subunit sigma [K03086]
AXH82_10675: flagellar biosynthesis protein FliA [K02405]
